A KEGG organism pathway
Organism: Brevibacillus sp. HD3.3A (Prokaryotes > Bacteria > Bacilli > Brevibacillus)
Derived from the reference map by orthology, which does not show that the pathway is active here.
Only part of this genome's gene assignments is listed here.

Reactions:
* di-trans,poly-cis-Undecaprenyl diphosphate => di-trans,poly-cis-Undecaprenyl phosphate. di-trans,poly-cis-Undecaprenyl diphosphate + H2O <=> di-trans,poly-cis-Undecaprenyl phosphate + Orthophosphate (R05627, EC 3.6.1.27). Catalysed by undecaprenyl-diphosphatase: HP435_04450.
* UDP-N-acetyl-D-glucosamine + di-trans,poly-cis-Undecaprenyl phosphate => N-Acetyl-alpha-D-glucosaminyl-diphospho-ditrans,octacis-undecaprenol. UDP-N-acetyl-D-glucosamine + di-trans,poly-cis-Undecaprenyl phosphate <=> N-Acetyl-alpha-D-glucosaminyl-diphospho-ditrans,octacis-undecaprenol + UMP (R12859, EC 2.7.8.33). Catalysed by UDP-GlcNAc:undecaprenyl-phosphate/decaprenyl-phosphate GlcNAc-1-phosphate transferase: HP435_26325.

The pathway described above: Teichoic acid biosynthesis - Brevibacillus sp. HD3.3A
KEGG pathway breh00552
Class: Metabolism > Glycan biosynthesis and metabolism
